946235.3 (emmamglass/ProbioticsAndWomensHealth): Starch and sucrose metabolism
Organism: Oceanobacillus massiliensis str. N'diop
11 reactions and 17 genes.
The model file names no subsystems; reactions are grouped by the subsystem or pathway that their identifiers have in BiGG, VMH, KEGG or MetaCyc, so a group may be only a fragment of its pathway.
The model names genes by KEGG entries, such as dco:SAMEA4475696_1400. These are probably homologs, not this organism's own genes.

reaction | equation | compartment | EC | gene rule | PMID
maltose glucohydrolase | Maltose + H2O <-> 2 ALPHA-D-GLUCOSE | cytosol | 3.2.1.20 | dco:SAMEA4475696_1400 or oih:OB2556 or laci:CW733_16145 | -
R06088 | H2O + Sucrose <-> FRUCTOSE + ALPHA-D-GLUCOSE | cytosol | 3.2.1.20, 3.2.1.26, 3.2.1.48 | dco:SAMEA4475696_1400 or oih:OB2556 or vir:X953_18345 or laci:CW733_16145 | -
Alpha,Alpha-Trehalose-6-Phosphate Phosphoglucohydrolase | H2O + Trehalose 6-phosphate <-> ALPHA-D-GLUCOSE + 6-O-phosphonato-alpha-D-glucopyranose | cytosol | 3.2.1.122 | ocn:CUC15_02990 | -
Hexokinase | ATP + FRUCTOSE <-> ADP + H+ + 6-O-phosphonato-beta-D-fructofuranose | cytosol | 2.7.1.1, 2.7.1.4 | ocn:CUC15_02195 or ocn:CUC15_16865 | -
Beta-Fructofuranosidase | 6-Phosphosucrose + H2O <-> D-glucose-6-phosphate + D-Fructose | cytosol | 3.2.1.26 | vir:X953_18345 | -
Adenosine Diphosphate Glucose Pyrophosphorylase | ATP + Glucose-1-phosphate -> ADPglucose + PPi | cytosol | 2.7.7.27 | ocn:CUC15_01810 or ocn:CUC15_01815 | -
rxn11965 | TRHL + Protein N-pros-phosphohistidine <-> Trehalose 6-phosphate + Protein histidine | cytosol | 2.7.1.69 | ocn:CUC15_02985 | -
Protein-N(pai)-phosphohistidine:sugar N(pai)-phosphotransferase | Maltose + Protein N-pros-phosphohistidine <-> maltose-6-phosphate + Protein histidine | cytosol | 2.7.1.69 | ocn:CUC15_17065 | -
UDP glucuronic epimerase | UDPglucuronate <-> UDPgalacturonate | cytosol | 5.1.3.6 | pbut:DTO10_03975 or deo:CAY53_10930 | -
1,4-alpha-D-Glucan:orthophosphate alpha-D-glucosyltransferase | Amylose + Glucose-1-phosphate <-> Starch + Phosphate | cytosol | 2.4.1.1 | theu:HPC62_18380 or spsy:AZE41_17740 or ocn:CUC15_01825 | -
Sucrose-Phosphatase | H2O + 6-Phosphosucrose -> Phosphate + Sucrose | cytosol | 3.1.3.24 | psyh:D0S48_01690 | -